1-acyl-sn-glycerol-3-phosphate acyltransferase epsilon (gene AGPAT5, UniProt Q9NUQ2, HMDBP03003, locus 8p23.1); also called 1-AGP acyltransferase 5, 1-AGPAT 5, 1-acylglycerol-3-phosphate O-acyltransferase 5, LPAAT-epsilon, Lysophosphatidic acid acyltransferase epsilon (part 90 of 90)

Organism: Homo sapiens

Gene Ontology:
Cellular component: integral to membrane; mitochondrial outer membrane; endoplasmic reticulum membrane
Function: catalytic activity; transferase activity; transferase activity, transferring acyl groups; transferase activity, transferring acyl groups other than amino-acyl groups; acyltransferase activity
Molecular function: 1-acylglycerol-3-phosphate O-acyltransferase activity
Process: metabolic process

References:
PMID 14702039, PMID 15489334, PMID 11230166